# De Novo Triacylglycerol Biosynthesis TG(22:0/22:5(7Z,10Z,13Z,16Z,19Z)/22:0) (PW171523)

Organism: Rattus norvegicus
Category: Metabolic
Propagated by homology from PW020903

## Reactions among these elements
1. Dihydroxyacetone phosphate + NADH => Glycerol 3-phosphate + NAD; catalyst: Glycerol-3-phosphate dehydrogenase [NAD(+)], cytoplasmic
2. Docosanoyl-CoA + Glycerol 3-phosphate => Coenzyme A + LysoPA(22:0/0:0); catalyst: Glycerol-3-phosphate acyltransferase (Gpat2)
3. LysoPA(22:0/0:0) + Clupanodonoyl-CoA => Coenzyme A + PA(22:0/22:5(7Z,10Z,13Z,16Z,19Z)); catalyst: 1-Acyl-sn-glycerol-3-phosphate acyltransferase
4. PA(22:0/22:5(7Z,10Z,13Z,16Z,19Z)) + Water => DG(22:0/22:5(7Z,10Z,13Z,16Z,19Z)/0:0) + Phosphate; catalyst: Phosphatidate phosphatase
5. DG(22:0/22:5(7Z,10Z,13Z,16Z,19Z)/0:0) + Docosanoyl-CoA => TG(22:0/22:5(7Z,10Z,13Z,16Z,19Z)/22:0) + Coenzyme A; catalyst: Diacylglycerol O-acyltransferase

## Proteins
Glycerol-3-phosphate dehydrogenase [NAD(+)], cytoplasmic (Gpd1, Q5I0F4)

## Metabolites
Clupanodonoyl-CoA; Coenzyme A; DG(22:0/22:5(7Z,10Z,13Z,16Z,19Z)/0:0); Dihydroxyacetone phosphate; Docosanoyl-CoA; Glycerol 3-phosphate; Hydrogen Ion; LysoPA(22:0/0:0); NAD; NADH; PA(22:0/22:5(7Z,10Z,13Z,16Z,19Z)); Phosphate; TG(22:0/22:5(7Z,10Z,13Z,16Z,19Z)/22:0); Water

## Summary
A triglyceride (TG, triacylglycerol, TAG, or triacylglyceride) is an ester derived from glycerol and three fatty acids. Triglycerides are the main constituents of body fat in humans and other animals, as well as vegetable fat. They are also present in the blood to enable the bidirectional transference of adipose fat and blood glucose from the liver, and are a major component of human skin oils. (Wikipedia) De novo biosynthesis of triglycerides is also known as the phosphatidic acid pathway, and it is mainly associated with the liver and adipose tissue. All membrane-localized enzymes are coloured dark green in the image. First, dihydroxyacetone phosphate (or glycerone phosphate) from glycolysis is used by the cytosolic enzyme glycerol-3-phosphate dehydrogenase [NAD(+)] to synthesize sn-glycerol 3-phosphate. Second, the mitochondrial outer membrane enzyme glycerol-3-phosphate acyltransferase esterifies an acyl-group to the sn-1 position of sn-glycerol 3-phosphate to form 1-acyl-sn-glycerol 3-phosphate (lysophosphatidic acid or LPA). The next three steps are localized to the endoplasmic reticulum membrane. The enzyme 1-acyl-sn-glycerol-3-phosphate acyltransferase converts LPA into phosphatidic acid (1,2-diacyl-sn-glycerol 3-phosphate) by esterifying an acyl-group to the sn-2 position of the glycerol backbone. Next, magnesium-dependent phosphatidate phosphatase catalyzes the conversion of phosphatidic acid into diacylglycerol. Last, the enzyme diacylglycerol O-acyltransferase synthesizes triacylglycerol from diacylglycerol and a fatty acyl-CoA.